bin_141 (David-Lee86/min-com-choc): 8-oxo-(d)GTP detoxification I
Organism: an organism or community that the file does not name
4 reactions and 1 gene.

- dGTP + 2 hydroxyl radical => 8-oxo-dGTP + H2O in the cytosol. RXN-11410, no gene assigned.
- 8-oxo-dGTP + H2O => H+ + 8-oxo-dGMP + diphosphate in the cytosol. 8-oxo-dGTP diphosphohydrolase, encoded by bin_141_contig3_227579_228571_+.
- GTP + 2 hydroxyl radical => 8-oxo-GTP + H2O in the cytosol. RXN-11409, no gene assigned.
- 8-oxo-GTP + H2O => H+ + 8-oxo-GMP + diphosphate in the cytosol. RXN-11397, no gene assigned.